Transport in an organism or community that the file does not name (part 62 of 101)
Subsystem of modelKMX_HSA (edkerk/pcSecYeastSpecies), a genome-scale metabolic model of an organism or community that the file does not name. It holds 21474 reactions and 269 genes.
The model file names no subsystems; reactions are grouped by the subsystem or pathway that their identifiers have in BiGG, VMH, KEGG or MetaCyc, so a group may be only a fragment of its pathway.

- KLMA_50506_folding [cell envelope] → r 1498 fwd complex [cytoplasm]. r_1498_fwd_complex_formation, no gene assigned.
- KLMA_50506_folding [cell envelope] → r 1498 rvs complex [cytoplasm]. r_1498_rvs_complex_formation, no gene assigned.
- 21 ATP [cytoplasm] + 21 H2O [cytoplasm] + KLMA 50507 translocate 3 [cytoplasm] → 21 H+ [cytoplasm] + 21 ADP [cytoplasm] + 21 phosphate [cytoplasm] + KLMA_50507 [endoplasmic reticulum]. KLMA_50507_Post_translation_PSTA_sec_BIP_NEFS_complex, no gene assigned.
- 8 Ubiquitin for Transfer [cytoplasm] + KLMA_50507_misf_G5 [endoplasmic reticulum] → 8 Ubiquitin [cytoplasm] + KLMA 50507 misf G6 [cytoplasm]. KLMA_50507_Survaliancecplx formation of misfoled protein_Yos9p_Hrd1p_Hrd3p, no gene assigned.
- H2O [cytoplasm] + GTP [cytoplasm] + KLMA 50507 mature[Golgi] [Golgi] → H+ [cytoplasm] + phosphate [cytoplasm] + GDP [cytoplasm] + KLMA_50507_folding [cell envelope]. KLMA 50507 mature LDSV Arf1p Sec3p Sec5p Sec6p Sec8p Sec10p Sec15p Exo70p Exo84p Sec4p Chc1p Clc1p, no gene assigned.
- KLMA_50507_folding [cell envelope] → r 1318 24 complex [cytoplasm]. r_1318_24_complex_formation, no gene assigned.
- KLMA_50507_folding [cell envelope] → r 1319 24 fwd complex [cytoplasm]. r_1319_24_fwd_complex_formation, no gene assigned.
- KLMA_50507_folding [cell envelope] → r 1319 24 rvs complex [cytoplasm]. r_1319_24_rvs_complex_formation, no gene assigned.
- KLMA_50507_folding [cell envelope] → r 1322 14 complex [cytoplasm]. r_1322_14_complex_formation, no gene assigned.
- KLMA_50507_folding [cell envelope] → r 1327 24 complex [cytoplasm]. r_1327_24_complex_formation, no gene assigned.
- KLMA_50507_folding [cell envelope] → r 1330 24 complex [cytoplasm]. r_1330_24_complex_formation, no gene assigned.
- KLMA_50507_folding [cell envelope] → r 1332 19 complex [cytoplasm]. r_1332_19_complex_formation, no gene assigned.
- KLMA_50507_folding [cell envelope] → r 1340 15 complex [cytoplasm]. r_1340_15_complex_formation, no gene assigned.
- KLMA_50507_folding [cell envelope] → r 1342 24 complex [cytoplasm]. r_1342_24_complex_formation, no gene assigned.
- KLMA_50507_folding [cell envelope] → r 1345 18 complex [cytoplasm]. r_1345_18_complex_formation, no gene assigned.
- KLMA_50507_folding [cell envelope] → r 1354 25 complex [cytoplasm]. r_1354_25_complex_formation, no gene assigned.
- KLMA_50507_folding [cell envelope] → r 1356 23 complex [cytoplasm]. r_1356_23_complex_formation, no gene assigned.
- KLMA_50507_folding [cell envelope] → r 1357 26 complex [cytoplasm]. r_1357_26_complex_formation, no gene assigned.
- KLMA_50507_folding [cell envelope] → r 1359 14 complex [cytoplasm]. r_1359_14_complex_formation, no gene assigned.
- KLMA_50507_folding [cell envelope] → r 1361 25 complex [cytoplasm]. r_1361_25_complex_formation, no gene assigned.
- KLMA_50507_folding [cell envelope] → r 1362 17 complex [cytoplasm]. r_1362_17_complex_formation, no gene assigned.
- KLMA_50507_folding [cell envelope] → r 1363 26 complex [cytoplasm]. r_1363_26_complex_formation, no gene assigned.
- KLMA_50507_folding [cell envelope] → r 1364 24 complex [cytoplasm]. r_1364_24_complex_formation, no gene assigned.
- KLMA_50507_folding [cell envelope] → r 1365 28 complex [cytoplasm]. r_1365_28_complex_formation, no gene assigned.
- KLMA_50507_folding [cell envelope] → r 1367 26 complex [cytoplasm]. r_1367_26_complex_formation, no gene assigned.
- KLMA_50507_folding [cell envelope] → r 1368 24 complex [cytoplasm]. r_1368_24_complex_formation, no gene assigned.
- KLMA_50507_folding [cell envelope] → r 1369 25 complex [cytoplasm]. r_1369_25_complex_formation, no gene assigned.
- KLMA_50507_folding [cell envelope] → r 1370 15 complex [cytoplasm]. r_1370_15_complex_formation, no gene assigned.
- KLMA_50507_folding [cell envelope] → r 1371 25 complex [cytoplasm]. r_1371_25_complex_formation, no gene assigned.
- KLMA_50507_folding [cell envelope] → r 1373 25 complex [cytoplasm]. r_1373_25_complex_formation, no gene assigned.
- KLMA_50507_folding [cell envelope] → r 1374 24 complex [cytoplasm]. r_1374_24_complex_formation, no gene assigned.
- KLMA_50507_folding [cell envelope] → r 1375 25 complex [cytoplasm]. r_1375_25_complex_formation, no gene assigned.
- KLMA_50507_folding [cell envelope] → r 1376 24 complex [cytoplasm]. r_1376_24_complex_formation, no gene assigned.
- KLMA_50507_folding [cell envelope] → r 1377 26 complex [cytoplasm]. r_1377_26_complex_formation, no gene assigned.
- KLMA_50507_folding [cell envelope] → r 1378 26 complex [cytoplasm]. r_1378_26_complex_formation, no gene assigned.
- KLMA_50507_folding [cell envelope] → r 1379 25 complex [cytoplasm]. r_1379_25_complex_formation, no gene assigned.
- KLMA_50507_folding [cell envelope] → r 1401 24 complex [cytoplasm]. r_1401_24_complex_formation, no gene assigned.
- KLMA_50507_folding [cell envelope] → r 1402 24 complex [cytoplasm]. r_1402_24_complex_formation, no gene assigned.
- KLMA_50507_folding [cell envelope] → r 1403 24 complex [cytoplasm]. r_1403_24_complex_formation, no gene assigned.
- KLMA_50507_folding [cell envelope] → r 1559 24 complex [cytoplasm]. r_1559_24_complex_formation, no gene assigned.
- KLMA_50507_folding [cell envelope] → r 1560 24 complex [cytoplasm]. r_1560_24_complex_formation, no gene assigned.
- KLMA 50513 peptide [cytoplasm] → KLMA 50513 peptide [mitochondrion]. Importing KLMA_50513 into m, no gene assigned.
- KLMA 50513 subunit [mitochondrion] → KLMA 50513 subunit [cytoplasm]. export KLMA_50513 subunit from m, no gene assigned.
- 4 ATP [cytoplasm] + 4 H2O [cytoplasm] + KLMA 50550 translocate 3 [cytoplasm] → 4 H+ [cytoplasm] + 4 ADP [cytoplasm] + 4 phosphate [cytoplasm] + KLMA_50550 [endoplasmic reticulum]. KLMA_50550_Post_translation_PSTA_sec_BIP_NEFS_complex, no gene assigned.
- 8 Ubiquitin for Transfer [cytoplasm] + KLMA_50550_misf_G5 [endoplasmic reticulum] → 8 Ubiquitin [cytoplasm] + KLMA 50550 misf G6 [cytoplasm]. KLMA_50550_Survaliancecplx formation of misfoled protein_Yos9p_Hrd1p_Hrd3p, no gene assigned.
- H2O [cytoplasm] + GTP [cytoplasm] + KLMA 50550 mature[Golgi] [Golgi] → H+ [cytoplasm] + phosphate [cytoplasm] + GDP [cytoplasm] + KLMA_50550_folding [cell envelope]. KLMA 50550 mature LDSV Arf1p Sec3p Sec5p Sec6p Sec8p Sec10p Sec15p Exo70p Exo84p Sec4p Chc1p Clc1p, no gene assigned.
- KLMA_50550_folding [cell envelope] → r 1223 9 complex [cytoplasm]. r_1223_9_complex_formation, no gene assigned.
- KLMA_50550_folding [cell envelope] → r 1225 9 complex [cytoplasm]. r_1225_9_complex_formation, no gene assigned.
- KLMA_50550_folding [cell envelope] → r 1227 8 complex [cytoplasm]. r_1227_8_complex_formation, no gene assigned.
- KLMA_50550_folding [cell envelope] → r 1229 8 complex [cytoplasm]. r_1229_8_complex_formation, no gene assigned.
- KLMA_50550_folding [cell envelope] → r 1231 8 complex [cytoplasm]. r_1231_8_complex_formation, no gene assigned.
- KLMA_50550_folding [cell envelope] → r 1280 8 complex [cytoplasm]. r_1280_8_complex_formation, no gene assigned.
- KLMA_50550_folding [cell envelope] → r 1287 8 complex [cytoplasm]. r_1287_8_complex_formation, no gene assigned.
- KLMA_50550_folding [cell envelope] → r 1290 8 complex [cytoplasm]. r_1290_8_complex_formation, no gene assigned.
- KLMA_50550_folding [cell envelope] → r 1300 7 complex [cytoplasm]. r_1300_7_complex_formation, no gene assigned.
- KLMA_50550_folding [cell envelope] → r 1302 8 complex [cytoplasm]. r_1302_8_complex_formation, no gene assigned.
- H2O [cytoplasm] + KLMA 50573 translocate 3 [cytoplasm] → KLMA_50573 [endoplasmic reticulum] + KLMA_50573_sp [endoplasmic reticulum]. KLMA_50573 Signal peptidase, no gene assigned.
- 2 Glucose(3)Mannose(9)GlucoseNAc(2)-PP-dolichol [endoplasmic reticulum] + KLMA_50573 [endoplasmic reticulum] → 2 dolichyl phosphate[endoplasmic reticulum] + KLMA_50573_G3M9 [endoplasmic reticulum]. KLMA_50573_ERNG_NG_OSTC_complex ER N-glycosylation, no gene assigned.
- KLMA_50573_sp [endoplasmic reticulum] → KLMA 50573 sp [cytoplasm]. KLMA_50573_export sp to cytosol, no gene assigned.
- 8 Ubiquitin for Transfer [cytoplasm] + KLMA_50573_M9_misf_G5 [endoplasmic reticulum] → 8 Ubiquitin [cytoplasm] + KLMA 50573 M9 misf G6 [cytoplasm]. KLMA 50573 M9 ERADM sec Sbh1p Sss1p Ssh1p Cdc48p Ubx2p Ufd1p Npl4p complex, no gene assigned.
- KLMA 50573 M9 misf G6 [cytoplasm] → 4 N-acetyl-alpha-D-glucosamine 1-phosphate [cytoplasm] + 14 D-mannose [endoplasmic reticulum] + KLMA 50573 misfolding [cytoplasm]. KLMA 50573 M9 ERAD sec Dsk2p Rad23p Png1p Uba1p complex, no gene assigned.
- 2 H2O [cytoplasm] + 2 GTP [cytoplasm] + KLMA 50573 M8 GNG G4 mature[Golgi] [Golgi] → 2 H+ [cytoplasm] + 2 phosphate [cytoplasm] + 2 GDP [cytoplasm] + KLMA 50573 M8 GNG G4 mature COPI G1 [cytoplasm]. KLMA 50573 M8 GNG G4 mature GLER COPI formation Arf1p Gea1p Gea2p Rer1p Erd2p Cop1p Sec26p Sec27p Sec21p Ret2p Sec28p Ret3p, no gene assigned.
- KLMA 50573 M8 GNG G4 mature COPI G1 [cytoplasm] → KLMA_50573_mature [endoplasmic reticulum]. KLMA 50573 M8 GNG G4 mature GLER COPI uncoating and fission Rer1p Ret2p Cop1p Sec27p Sec21p Bet1p, no gene assigned.
- KLMA_50573_mature [endoplasmic reticulum] → KLMA_50573_folding [endoplasmic reticulum membrane]. KLMA_50573_M8_GNG_G4_mature_GLER3_final demand, no gene assigned.
- KLMA_50573_folding [endoplasmic reticulum membrane] → r 1601 fwd complex [cytoplasm]. r_1601_fwd_complex_formation, no gene assigned.
- KLMA_50573_folding [endoplasmic reticulum membrane] → r 1601 rvs complex [cytoplasm]. r_1601_rvs_complex_formation, no gene assigned.
- KLMA_50573_folding [endoplasmic reticulum membrane] → r 1722 fwd complex [cytoplasm]. r_1722_fwd_complex_formation, no gene assigned.
- KLMA_50573_folding [endoplasmic reticulum membrane] → r 1722 rvs complex [cytoplasm]. r_1722_rvs_complex_formation, no gene assigned.
- 8 ATP [cytoplasm] + 8 H2O [cytoplasm] + KLMA 50578 translocate 3 [cytoplasm] → 8 H+ [cytoplasm] + 8 ADP [cytoplasm] + 8 phosphate [cytoplasm] + KLMA_50578 [endoplasmic reticulum]. KLMA_50578_Post_translation_PSTA_sec_BIP_NEFS_complex, no gene assigned.
- 8 Ubiquitin for Transfer [cytoplasm] + KLMA_50578_misf_G5 [endoplasmic reticulum] → 8 Ubiquitin [cytoplasm] + KLMA 50578 misf G6 [cytoplasm]. KLMA_50578_Survaliancecplx formation of misfoled protein_Yos9p_Hrd1p_Hrd3p, no gene assigned.
- 2 H2O [cytoplasm] + 2 GTP [cytoplasm] + KLMA 50578 mature[Golgi] [Golgi] → 2 H+ [cytoplasm] + 2 phosphate [cytoplasm] + 2 GDP [cytoplasm] + KLMA 50578 mature COPI G1 [cytoplasm]. KLMA 50578 mature GLER COPI formation Arf1p Gea1p Gea2p Rer1p Erd2p Cop1p Sec26p Sec27p Sec21p Ret2p Sec28p Ret3p, no gene assigned.
- KLMA 50578 mature COPI G1 [cytoplasm] → KLMA_50578_mature [endoplasmic reticulum]. KLMA 50578 mature GLER COPI uncoating and fission Rer1p Ret2p Cop1p Sec27p Sec21p Bet1p, no gene assigned.
- KLMA 50581 peptide [cytoplasm] → KLMA 50581 peptide [mitochondrion]. Importing KLMA_50581 into m, no gene assigned.
- KLMA 50581 subunit [mitochondrion] → KLMA 50581 subunit [cytoplasm]. export KLMA_50581 subunit from m, no gene assigned.
- H2O [cytoplasm] + KLMA 50597 translocate 3 [cytoplasm] → KLMA_50597 [endoplasmic reticulum] + KLMA_50597_sp [endoplasmic reticulum]. KLMA_50597 Signal peptidase, no gene assigned.
- KLMA_50597_sp [endoplasmic reticulum] → KLMA 50597 sp [cytoplasm]. KLMA_50597_export sp to cytosol, no gene assigned.
- 8 Ubiquitin for Transfer [cytoplasm] + KLMA_50597_misf_G5 [endoplasmic reticulum] → 8 Ubiquitin [cytoplasm] + KLMA 50597 misf G6 [cytoplasm]. KLMA_50597_ERADM_sec_Sbh1p_Sss1p_Ssh1p_Cdc48p_Ubx2p_Ufd1p_Npl4p_complex, no gene assigned.
- 2 H2O [cytoplasm] + 2 GTP [cytoplasm] + KLMA 50597 mature[Golgi] [Golgi] → 2 H+ [cytoplasm] + 2 phosphate [cytoplasm] + 2 GDP [cytoplasm] + KLMA 50597 mature COPI G1 [cytoplasm]. KLMA 50597 mature GLER COPI formation Arf1p Gea1p Gea2p Rer1p Erd2p Cop1p Sec26p Sec27p Sec21p Ret2p Sec28p Ret3p, no gene assigned.
- KLMA 50597 mature COPI G1 [cytoplasm] → KLMA_50597_mature [endoplasmic reticulum]. KLMA 50597 mature GLER COPI uncoating and fission Rer1p Ret2p Cop1p Sec27p Sec21p Bet1p, no gene assigned.
- KLMA_50597_mature [endoplasmic reticulum] → KLMA_50597_folding [endoplasmic reticulum membrane]. KLMA_50597_mature_GLER3_final demand, no gene assigned.
- KLMA_50597_folding [endoplasmic reticulum membrane] → r 0177 2 complex [cytoplasm]. r_0177_2_complex_formation, no gene assigned.
- KLMA_50597_folding [endoplasmic reticulum membrane] → r 1173 1 fwd complex [cytoplasm]. r_1173_1_fwd_complex_formation, no gene assigned.
- KLMA_50597_folding [endoplasmic reticulum membrane] → r 1173 1 rvs complex [cytoplasm]. r_1173_1_rvs_complex_formation, no gene assigned.
- H2O [cytoplasm] + KLMA 50609 translocate 3 [cytoplasm] → KLMA_50609 [endoplasmic reticulum] + KLMA_50609_sp [endoplasmic reticulum]. KLMA_50609 Signal peptidase, no gene assigned.
- 3 Glucose(3)Mannose(9)GlucoseNAc(2)-PP-dolichol [endoplasmic reticulum] + KLMA_50609 [endoplasmic reticulum] → 3 dolichyl phosphate[endoplasmic reticulum] + KLMA_50609_G3M9 [endoplasmic reticulum]. KLMA_50609_ERNG_NG_OSTC_complex ER N-glycosylation, no gene assigned.
- KLMA_50609_sp [endoplasmic reticulum] → KLMA 50609 sp [cytoplasm]. KLMA_50609_export sp to cytosol, no gene assigned.
- 8 Ubiquitin for Transfer [cytoplasm] + KLMA_50609_M9_misf_G5 [endoplasmic reticulum] → 8 Ubiquitin [cytoplasm] + KLMA 50609 M9 misf G6 [cytoplasm]. KLMA 50609 M9 ERADM sec Sbh1p Sss1p Ssh1p Cdc48p Ubx2p Ufd1p Npl4p complex, no gene assigned.
- KLMA 50609 M9 misf G6 [cytoplasm] → 6 N-acetyl-alpha-D-glucosamine 1-phosphate [cytoplasm] + 21 D-mannose [endoplasmic reticulum] + KLMA 50609 misfolding [cytoplasm]. KLMA 50609 M9 ERAD sec Dsk2p Rad23p Png1p Uba1p complex, no gene assigned.
- 2 H2O [cytoplasm] + 2 GTP [cytoplasm] + KLMA 50609 M8 GNG G4 mature[Golgi] [Golgi] → 2 H+ [cytoplasm] + 2 phosphate [cytoplasm] + 2 GDP [cytoplasm] + KLMA 50609 M8 GNG G4 mature COPI G1 [cytoplasm]. KLMA 50609 M8 GNG G4 mature GLER COPI formation Arf1p Gea1p Gea2p Rer1p Erd2p Cop1p Sec26p Sec27p Sec21p Ret2p Sec28p Ret3p, no gene assigned.
- KLMA 50609 M8 GNG G4 mature COPI G1 [cytoplasm] → KLMA_50609_mature [endoplasmic reticulum]. KLMA 50609 M8 GNG G4 mature GLER COPI uncoating and fission Rer1p Ret2p Cop1p Sec27p Sec21p Bet1p, no gene assigned.
- KLMA_50609_mature [endoplasmic reticulum] → KLMA_50609_folding [endoplasmic reticulum membrane]. KLMA_50609_M8_GNG_G4_mature_GLER3_final demand, no gene assigned.
- KLMA_50609_folding [endoplasmic reticulum membrane] → r 0888 fwd complex [cytoplasm]. r_0888_fwd_complex_formation, no gene assigned.
- KLMA_50609_folding [endoplasmic reticulum membrane] → r 0888 rvs complex [cytoplasm]. r_0888_rvs_complex_formation, no gene assigned.
- KLMA_50609_folding [endoplasmic reticulum membrane] → r 0889 fwd complex [cytoplasm]. r_0889_fwd_complex_formation, no gene assigned.
- KLMA_50609_folding [endoplasmic reticulum membrane] → r 0889 rvs complex [cytoplasm]. r_0889_rvs_complex_formation, no gene assigned.
- KLMA_50609_folding [endoplasmic reticulum membrane] → r 0892 fwd complex [cytoplasm]. r_0892_fwd_complex_formation, no gene assigned.
- KLMA_50609_folding [endoplasmic reticulum membrane] → r 0892 rvs complex [cytoplasm]. r_0892_rvs_complex_formation, no gene assigned.
- KLMA_50609_folding [endoplasmic reticulum membrane] → r 0893 fwd complex [cytoplasm]. r_0893_fwd_complex_formation, no gene assigned.
- KLMA_50609_folding [endoplasmic reticulum membrane] → r 0893 rvs complex [cytoplasm]. r_0893_rvs_complex_formation, no gene assigned.
- 14 ATP [cytoplasm] + 14 H2O [cytoplasm] + KLMA 50625 translocate 3 [cytoplasm] → 14 H+ [cytoplasm] + 14 ADP [cytoplasm] + 14 phosphate [cytoplasm] + KLMA_50625 [endoplasmic reticulum]. KLMA_50625_Post_translation_PSTA_sec_BIP_NEFS_complex, no gene assigned.
- 8 Ubiquitin for Transfer [cytoplasm] + KLMA_50625_misf_G5 [endoplasmic reticulum] → 8 Ubiquitin [cytoplasm] + KLMA 50625 misf G6 [cytoplasm]. KLMA_50625_Survaliancecplx formation of misfoled protein_Yos9p_Hrd1p_Hrd3p, no gene assigned.
- H2O [cytoplasm] + GTP [cytoplasm] + KLMA 50625 mature[Golgi] [Golgi] → H+ [cytoplasm] + phosphate [cytoplasm] + GDP [cytoplasm] + KLMA_50625_folding [cell envelope]. KLMA 50625 mature LDSV Arf1p Sec3p Sec5p Sec6p Sec8p Sec10p Sec15p Exo70p Exo84p Sec4p Chc1p Clc1p, no gene assigned.
- KLMA_50625_folding [cell envelope] → r 1631 3 fwd complex [cytoplasm]. r_1631_3_fwd_complex_formation, no gene assigned.
- KLMA_50625_folding [cell envelope] → r 1631 3 rvs complex [cytoplasm]. r_1631_3_rvs_complex_formation, no gene assigned.
- H2O [cytoplasm] + KLMA 50637 translocate 3 [cytoplasm] → KLMA_50637 [endoplasmic reticulum] + KLMA_50637_sp [endoplasmic reticulum]. KLMA_50637 Signal peptidase, no gene assigned.
- KLMA_50637_sp [endoplasmic reticulum] → KLMA 50637 sp [cytoplasm]. KLMA_50637_export sp to cytosol, no gene assigned.
- 8 Ubiquitin for Transfer [cytoplasm] + KLMA_50637_GPI_G6_M9_misf_G5 [endoplasmic reticulum] → 8 Ubiquitin [cytoplasm] + KLMA 50637 GPI G6 M9 misf G6 [cytoplasm]. KLMA_50637_GPI_G6_M9_Survaliancecplx formation of misfoled protein_Yos9p_Hrd1p_Hrd3p, no gene assigned.
- KLMA 50637 GPI G6 M9 misf G6 [cytoplasm] → 4 N-acetyl-alpha-D-glucosamine 1-phosphate [cytoplasm] + 14 D-mannose [endoplasmic reticulum] + KLMA 50637 misfolding [cytoplasm]. KLMA 50637 GPI G6 M9 ERAD sec Dsk2p Rad23p Png1p Uba1p complex, no gene assigned.
- H2O [cytoplasm] + GTP [cytoplasm] + KLMA 50637 GPI G6 M8 GNG G4 mature[Golgi] [Golgi] → H+ [cytoplasm] + phosphate [cytoplasm] + GDP [cytoplasm] + KLMA_50637_folding [cell envelope]. KLMA 50637 GPI G6 M8 GNG G4 mature LDSV Arf1p Sec3p Sec5p Sec6p Sec8p Sec10p Sec15p Exo70p Exo84p Sec4p Chc1p Clc1p, no gene assigned.
- KLMA_50637_folding [cell envelope] → r 1318 11 complex [cytoplasm]. r_1318_11_complex_formation, no gene assigned.
- KLMA_50637_folding [cell envelope] → r 1319 11 fwd complex [cytoplasm]. r_1319_11_fwd_complex_formation, no gene assigned.
- KLMA_50637_folding [cell envelope] → r 1319 11 rvs complex [cytoplasm]. r_1319_11_rvs_complex_formation, no gene assigned.
- KLMA_50637_folding [cell envelope] → r 1327 11 complex [cytoplasm]. r_1327_11_complex_formation, no gene assigned.
- KLMA_50637_folding [cell envelope] → r 1330 11 complex [cytoplasm]. r_1330_11_complex_formation, no gene assigned.
- KLMA_50637_folding [cell envelope] → r 1332 6 complex [cytoplasm]. r_1332_6_complex_formation, no gene assigned.
- KLMA_50637_folding [cell envelope] → r 1342 11 complex [cytoplasm]. r_1342_11_complex_formation, no gene assigned.
- KLMA_50637_folding [cell envelope] → r 1345 6 complex [cytoplasm]. r_1345_6_complex_formation, no gene assigned.
- KLMA_50637_folding [cell envelope] → r 1354 11 complex [cytoplasm]. r_1354_11_complex_formation, no gene assigned.
- KLMA_50637_folding [cell envelope] → r 1356 9 complex [cytoplasm]. r_1356_9_complex_formation, no gene assigned.
- KLMA_50637_folding [cell envelope] → r 1357 12 complex [cytoplasm]. r_1357_12_complex_formation, no gene assigned.
- KLMA_50637_folding [cell envelope] → r 1361 11 complex [cytoplasm]. r_1361_11_complex_formation, no gene assigned.
- KLMA_50637_folding [cell envelope] → r 1363 12 complex [cytoplasm]. r_1363_12_complex_formation, no gene assigned.
- KLMA_50637_folding [cell envelope] → r 1364 11 complex [cytoplasm]. r_1364_11_complex_formation, no gene assigned.
- KLMA_50637_folding [cell envelope] → r 1365 11 complex [cytoplasm]. r_1365_11_complex_formation, no gene assigned.
- KLMA_50637_folding [cell envelope] → r 1367 12 complex [cytoplasm]. r_1367_12_complex_formation, no gene assigned.
- KLMA_50637_folding [cell envelope] → r 1368 9 complex [cytoplasm]. r_1368_9_complex_formation, no gene assigned.
- KLMA_50637_folding [cell envelope] → r 1369 11 complex [cytoplasm]. r_1369_11_complex_formation, no gene assigned.
- KLMA_50637_folding [cell envelope] → r 1371 11 complex [cytoplasm]. r_1371_11_complex_formation, no gene assigned.
- KLMA_50637_folding [cell envelope] → r 1373 11 complex [cytoplasm]. r_1373_11_complex_formation, no gene assigned.
- KLMA_50637_folding [cell envelope] → r 1374 11 complex [cytoplasm]. r_1374_11_complex_formation, no gene assigned.
- KLMA_50637_folding [cell envelope] → r 1375 11 complex [cytoplasm]. r_1375_11_complex_formation, no gene assigned.
- KLMA_50637_folding [cell envelope] → r 1376 11 complex [cytoplasm]. r_1376_11_complex_formation, no gene assigned.
- KLMA_50637_folding [cell envelope] → r 1377 12 complex [cytoplasm]. r_1377_12_complex_formation, no gene assigned.
- KLMA_50637_folding [cell envelope] → r 1378 12 complex [cytoplasm]. r_1378_12_complex_formation, no gene assigned.
- KLMA_50637_folding [cell envelope] → r 1379 11 complex [cytoplasm]. r_1379_11_complex_formation, no gene assigned.
- KLMA_50637_folding [cell envelope] → r 1394 3 fwd complex [cytoplasm]. r_1394_3_fwd_complex_formation, no gene assigned.
- KLMA_50637_folding [cell envelope] → r 1394 3 rvs complex [cytoplasm]. r_1394_3_rvs_complex_formation, no gene assigned.
- KLMA_50637_folding [cell envelope] → r 1401 11 complex [cytoplasm]. r_1401_11_complex_formation, no gene assigned.
- KLMA_50637_folding [cell envelope] → r 1402 11 complex [cytoplasm]. r_1402_11_complex_formation, no gene assigned.
- KLMA_50637_folding [cell envelope] → r 1403 11 complex [cytoplasm]. r_1403_11_complex_formation, no gene assigned.
- KLMA_50637_folding [cell envelope] → r 1559 11 complex [cytoplasm]. r_1559_11_complex_formation, no gene assigned.
- KLMA_50637_folding [cell envelope] → r 1560 11 complex [cytoplasm]. r_1560_11_complex_formation, no gene assigned.
- 13 ATP [cytoplasm] + 13 H2O [cytoplasm] + KLMA 60002 translocate 3 [cytoplasm] → 13 H+ [cytoplasm] + 13 ADP [cytoplasm] + 13 phosphate [cytoplasm] + KLMA_60002 [endoplasmic reticulum]. KLMA_60002_Post_translation_PSTA_sec_BIP_NEFS_complex, no gene assigned.
- Glucose(3)Mannose(9)GlucoseNAc(2)-PP-dolichol [endoplasmic reticulum] + KLMA_60002 [endoplasmic reticulum] → dolichyl phosphate[endoplasmic reticulum] + KLMA_60002_G3M9 [endoplasmic reticulum]. KLMA_60002_ERNG_NG_OSTC_complex ER N-glycosylation, no gene assigned.
- 8 Ubiquitin for Transfer [cytoplasm] + KLMA_60002_M9_misf_G5 [endoplasmic reticulum] → 8 Ubiquitin [cytoplasm] + KLMA 60002 M9 misf G6 [cytoplasm]. KLMA_60002_M9_Survaliancecplx formation of misfoled protein_Yos9p_Hrd1p_Hrd3p, no gene assigned.
- KLMA 60002 M9 misf G6 [cytoplasm] → 2 N-acetyl-alpha-D-glucosamine 1-phosphate [cytoplasm] + 7 D-mannose [endoplasmic reticulum] + KLMA 60002 misfolding [cytoplasm]. KLMA 60002 M9 ERAD sec Dsk2p Rad23p Png1p Uba1p complex, no gene assigned.
- KLMA 60002 M8 GNG G4 mature[Golgi] [Golgi] → KLMA 60002 folding [cytoplasm]. KLMA 60002 M8 GNG G4 mature transportFromGolgiToOthercompartment, no gene assigned.
- H2O [cytoplasm] + KLMA 60009 translocate 3 [cytoplasm] → KLMA_60009 [endoplasmic reticulum] + KLMA_60009_sp [endoplasmic reticulum]. KLMA_60009 Signal peptidase, no gene assigned.
- 2 Glucose(3)Mannose(9)GlucoseNAc(2)-PP-dolichol [endoplasmic reticulum] + KLMA_60009 [endoplasmic reticulum] → 2 dolichyl phosphate[endoplasmic reticulum] + KLMA_60009_G3M9 [endoplasmic reticulum]. KLMA_60009_ERNG_NG_OSTC_complex ER N-glycosylation, no gene assigned.
- KLMA_60009_sp [endoplasmic reticulum] → KLMA 60009 sp [cytoplasm]. KLMA_60009_export sp to cytosol, no gene assigned.
- 8 Ubiquitin for Transfer [cytoplasm] + KLMA_60009_M9_misf_G5 [endoplasmic reticulum] → 8 Ubiquitin [cytoplasm] + KLMA 60009 M9 misf G6 [cytoplasm]. KLMA 60009 M9 ERADM sec Sbh1p Sss1p Ssh1p Cdc48p Ubx2p Ufd1p Npl4p complex, no gene assigned.
- KLMA 60009 M9 misf G6 [cytoplasm] → 4 N-acetyl-alpha-D-glucosamine 1-phosphate [cytoplasm] + 14 D-mannose [endoplasmic reticulum] + KLMA 60009 misfolding [cytoplasm]. KLMA 60009 M9 ERAD sec Dsk2p Rad23p Png1p Uba1p complex, no gene assigned.
- 2 H2O [cytoplasm] + 2 GTP [cytoplasm] + KLMA 60009 M8 GNG G4 mature[Golgi] [Golgi] → 2 H+ [cytoplasm] + 2 phosphate [cytoplasm] + 2 GDP [cytoplasm] + KLMA 60009 M8 GNG G4 mature COPI G1 [cytoplasm]. KLMA 60009 M8 GNG G4 mature GLER COPI formation Arf1p Gea1p Gea2p Rer1p Erd2p Cop1p Sec26p Sec27p Sec21p Ret2p Sec28p Ret3p, no gene assigned.
- KLMA 60009 M8 GNG G4 mature COPI G1 [cytoplasm] → KLMA_60009_mature [endoplasmic reticulum]. KLMA 60009 M8 GNG G4 mature GLER COPI uncoating and fission Rer1p Ret2p Cop1p Sec27p Sec21p Bet1p, no gene assigned.
- KLMA_60009_mature [endoplasmic reticulum] → KLMA_60009_folding [endoplasmic reticulum membrane]. KLMA_60009_M8_GNG_G4_mature_GLER3_final demand, no gene assigned.
- KLMA_60009_folding [endoplasmic reticulum membrane] → r 0910 complex [cytoplasm]. r_0910_complex_formation, no gene assigned.
- KLMA_60009_folding [endoplasmic reticulum membrane] → r 0911 complex [cytoplasm]. r_0911_complex_formation, no gene assigned.
- H2O [cytoplasm] + KLMA 60036 translocate 3 [cytoplasm] → KLMA_60036 [endoplasmic reticulum] + KLMA_60036_sp [endoplasmic reticulum]. KLMA_60036 Signal peptidase, no gene assigned.
- 10 Glucose(3)Mannose(9)GlucoseNAc(2)-PP-dolichol [endoplasmic reticulum] + KLMA_60036 [endoplasmic reticulum] → 10 dolichyl phosphate[endoplasmic reticulum] + KLMA_60036_G3M9 [endoplasmic reticulum]. KLMA_60036_ERNG_NG_OSTC_complex ER N-glycosylation, no gene assigned.
- KLMA_60036_sp [endoplasmic reticulum] → KLMA 60036 sp [cytoplasm]. KLMA_60036_export sp to cytosol, no gene assigned.
- 8 Ubiquitin for Transfer [cytoplasm] + KLMA_60036_M9_misf_G5 [endoplasmic reticulum] → 8 Ubiquitin [cytoplasm] + KLMA 60036 M9 misf G6 [cytoplasm]. KLMA_60036_M9_Survaliancecplx formation of misfoled protein_Yos9p_Hrd1p_Hrd3p, no gene assigned.
- KLMA 60036 M9 misf G6 [cytoplasm] → 20 N-acetyl-alpha-D-glucosamine 1-phosphate [cytoplasm] + 70 D-mannose [endoplasmic reticulum] + KLMA 60036 misfolding [cytoplasm]. KLMA 60036 M9 ERAD sec Dsk2p Rad23p Png1p Uba1p complex, no gene assigned.
- H2O [cytoplasm] + GTP [cytoplasm] + KLMA 60036 M8 GNG G4 mature[Golgi] [Golgi] → H+ [cytoplasm] + phosphate [cytoplasm] + GDP [cytoplasm] + KLMA_60036_folding [cell envelope]. KLMA 60036 M8 GNG G4 mature LDSV Arf1p Sec3p Sec5p Sec6p Sec8p Sec10p Sec15p Exo70p Exo84p Sec4p Chc1p Clc1p, no gene assigned.
- KLMA_60036_folding [cell envelope] → r 1385 fwd complex [cytoplasm]. r_1385_fwd_complex_formation, no gene assigned.
- KLMA_60036_folding [cell envelope] → r 1385 rvs complex [cytoplasm]. r_1385_rvs_complex_formation, no gene assigned.
- KLMA 60037 translocate 2 [cytoplasm] → KLMA_60037 [endoplasmic reticulum]. KLMA_60037_Post_translation_PSTB_sec_Get1_Get2_complex, no gene assigned.
- 8 Ubiquitin for Transfer [cytoplasm] + KLMA_60037_GPI_G6_M9_misf_G5 [endoplasmic reticulum] → 8 Ubiquitin [cytoplasm] + KLMA 60037 GPI G6 M9 misf G6 [cytoplasm]. KLMA_60037_GPI_G6_M9_Survaliancecplx formation of misfoled protein_Yos9p_Hrd1p_Hrd3p, no gene assigned.
- KLMA 60037 GPI G6 M9 misf G6 [cytoplasm] → 14 N-acetyl-alpha-D-glucosamine 1-phosphate [cytoplasm] + 49 D-mannose [endoplasmic reticulum] + KLMA 60037 misfolding [cytoplasm]. KLMA 60037 GPI G6 M9 ERAD sec Dsk2p Rad23p Png1p Uba1p complex, no gene assigned.
- KLMA 60037 GPI G6 M8 GNG G4 mature[Golgi] [Golgi] → KLMA 60037 folding [cytoplasm]. KLMA 60037 GPI G6 M8 GNG G4 mature transportFromGolgiToOthercompartment, no gene assigned.
- H2O [cytoplasm] + KLMA 60040 translocate 3 [cytoplasm] → KLMA_60040 [endoplasmic reticulum] + KLMA_60040_sp [endoplasmic reticulum]. KLMA_60040 Signal peptidase, no gene assigned.
- Glucose(3)Mannose(9)GlucoseNAc(2)-PP-dolichol [endoplasmic reticulum] + KLMA_60040 [endoplasmic reticulum] → dolichyl phosphate[endoplasmic reticulum] + KLMA_60040_G3M9 [endoplasmic reticulum]. KLMA_60040_ERNG_NG_OSTC_complex ER N-glycosylation, no gene assigned.
- KLMA_60040_sp [endoplasmic reticulum] → KLMA 60040 sp [cytoplasm]. KLMA_60040_export sp to cytosol, no gene assigned.
- 8 Ubiquitin for Transfer [cytoplasm] + KLMA_60040_M9_misf_G5 [endoplasmic reticulum] → 8 Ubiquitin [cytoplasm] + KLMA 60040 M9 misf G6 [cytoplasm]. KLMA_60040_M9_Survaliancecplx formation of misfoled protein_Yos9p_Hrd1p_Hrd3p, no gene assigned.
- KLMA 60040 M9 misf G6 [cytoplasm] → 2 N-acetyl-alpha-D-glucosamine 1-phosphate [cytoplasm] + 7 D-mannose [endoplasmic reticulum] + KLMA 60040 misfolding [cytoplasm]. KLMA 60040 M9 ERAD sec Dsk2p Rad23p Png1p Uba1p complex, no gene assigned.
- H2O [cytoplasm] + GTP [cytoplasm] + KLMA 60040 M8 GNG G4 mature[Golgi] [Golgi] → H+ [cytoplasm] + phosphate [cytoplasm] + GDP [cytoplasm] + KLMA_60040_folding [cell envelope]. KLMA 60040 M8 GNG G4 mature LDSV Arf1p Sec3p Sec5p Sec6p Sec8p Sec10p Sec15p Exo70p Exo84p Sec4p Chc1p Clc1p, no gene assigned.
- KLMA_60040_folding [cell envelope] → r 1510 2 fwd complex [cytoplasm]. r_1510_2_fwd_complex_formation, no gene assigned.
- KLMA_60040_folding [cell envelope] → r 1510 2 rvs complex [cytoplasm]. r_1510_2_rvs_complex_formation, no gene assigned.
- KLMA_60040_folding [cell envelope] → r 1511 2 fwd complex [cytoplasm]. r_1511_2_fwd_complex_formation, no gene assigned.
- KLMA_60040_folding [cell envelope] → r 1511 2 rvs complex [cytoplasm]. r_1511_2_rvs_complex_formation, no gene assigned.
- KLMA_60040_folding [cell envelope] → r 1512 2 fwd complex [cytoplasm]. r_1512_2_fwd_complex_formation, no gene assigned.
- KLMA_60040_folding [cell envelope] → r 1512 2 rvs complex [cytoplasm]. r_1512_2_rvs_complex_formation, no gene assigned.
- KLMA_60040_folding [cell envelope] → r 1515 fwd complex [cytoplasm]. r_1515_fwd_complex_formation, no gene assigned.
- KLMA_60040_folding [cell envelope] → r 1515 rvs complex [cytoplasm]. r_1515_rvs_complex_formation, no gene assigned.
- KLMA_60040_folding [cell envelope] → r 1517 2 fwd complex [cytoplasm]. r_1517_2_fwd_complex_formation, no gene assigned.
- KLMA_60040_folding [cell envelope] → r 1517 2 rvs complex [cytoplasm]. r_1517_2_rvs_complex_formation, no gene assigned.
- KLMA_60040_folding [cell envelope] → r 1518 2 fwd complex [cytoplasm]. r_1518_2_fwd_complex_formation, no gene assigned.
- KLMA_60040_folding [cell envelope] → r 1518 2 rvs complex [cytoplasm]. r_1518_2_rvs_complex_formation, no gene assigned.
- KLMA_60040_folding [cell envelope] → r 1519 2 fwd complex [cytoplasm]. r_1519_2_fwd_complex_formation, no gene assigned.
- KLMA_60040_folding [cell envelope] → r 1519 2 rvs complex [cytoplasm]. r_1519_2_rvs_complex_formation, no gene assigned.
- KLMA_60040_folding [cell envelope] → r 1522 fwd complex [cytoplasm]. r_1522_fwd_complex_formation, no gene assigned.
- KLMA_60040_folding [cell envelope] → r 1522 rvs complex [cytoplasm]. r_1522_rvs_complex_formation, no gene assigned.
- KLMA_60040_folding [cell envelope] → r 1524 fwd complex [cytoplasm]. r_1524_fwd_complex_formation, no gene assigned.
- KLMA_60040_folding [cell envelope] → r 1524 rvs complex [cytoplasm]. r_1524_rvs_complex_formation, no gene assigned.
- KLMA_60040_folding [cell envelope] → r 1527 fwd complex [cytoplasm]. r_1527_fwd_complex_formation, no gene assigned.
- KLMA_60040_folding [cell envelope] → r 1527 rvs complex [cytoplasm]. r_1527_rvs_complex_formation, no gene assigned.
- KLMA_60040_folding [cell envelope] → r 1528 2 fwd complex [cytoplasm]. r_1528_2_fwd_complex_formation, no gene assigned.
- KLMA_60040_folding [cell envelope] → r 1528 2 rvs complex [cytoplasm]. r_1528_2_rvs_complex_formation, no gene assigned.
- KLMA_60040_folding [cell envelope] → r 1536 fwd complex [cytoplasm]. r_1536_fwd_complex_formation, no gene assigned.
- KLMA_60040_folding [cell envelope] → r 1536 rvs complex [cytoplasm]. r_1536_rvs_complex_formation, no gene assigned.
- KLMA_60040_folding [cell envelope] → r 1538 fwd complex [cytoplasm]. r_1538_fwd_complex_formation, no gene assigned.
- KLMA_60040_folding [cell envelope] → r 1538 rvs complex [cytoplasm]. r_1538_rvs_complex_formation, no gene assigned.
- KLMA_60040_folding [cell envelope] → r 1542 fwd complex [cytoplasm]. r_1542_fwd_complex_formation, no gene assigned.
- KLMA_60040_folding [cell envelope] → r 1542 rvs complex [cytoplasm]. r_1542_rvs_complex_formation, no gene assigned.
- KLMA_60040_folding [cell envelope] → r 1544 2 fwd complex [cytoplasm]. r_1544_2_fwd_complex_formation, no gene assigned.
- KLMA_60040_folding [cell envelope] → r 1544 2 rvs complex [cytoplasm]. r_1544_2_rvs_complex_formation, no gene assigned.
- KLMA_60040_folding [cell envelope] → r 1545 fwd complex [cytoplasm]. r_1545_fwd_complex_formation, no gene assigned.
- KLMA_60040_folding [cell envelope] → r 1545 rvs complex [cytoplasm]. r_1545_rvs_complex_formation, no gene assigned.
- KLMA_60040_folding [cell envelope] → r 1553 fwd complex [cytoplasm]. r_1553_fwd_complex_formation, no gene assigned.
- KLMA_60040_folding [cell envelope] → r 1553 rvs complex [cytoplasm]. r_1553_rvs_complex_formation, no gene assigned.
- KLMA_60040_folding [cell envelope] → r 1554 7 fwd complex [cytoplasm]. r_1554_7_fwd_complex_formation, no gene assigned.
- KLMA_60040_folding [cell envelope] → r 1554 7 rvs complex [cytoplasm]. r_1554_7_rvs_complex_formation, no gene assigned.
- KLMA_60040_folding [cell envelope] → r 1565 2 fwd complex [cytoplasm]. r_1565_2_fwd_complex_formation, no gene assigned.
- KLMA_60040_folding [cell envelope] → r 1565 2 rvs complex [cytoplasm]. r_1565_2_rvs_complex_formation, no gene assigned.
- KLMA_60040_folding [cell envelope] → r 1566 3 fwd complex [cytoplasm]. r_1566_3_fwd_complex_formation, no gene assigned.
- KLMA_60040_folding [cell envelope] → r 1566 3 rvs complex [cytoplasm]. r_1566_3_rvs_complex_formation, no gene assigned.
- KLMA_60040_folding [cell envelope] → r 1570 2 fwd complex [cytoplasm]. r_1570_2_fwd_complex_formation, no gene assigned.
- KLMA_60040_folding [cell envelope] → r 1570 2 rvs complex [cytoplasm]. r_1570_2_rvs_complex_formation, no gene assigned.
- KLMA_60040_folding [cell envelope] → r 1571 2 fwd complex [cytoplasm]. r_1571_2_fwd_complex_formation, no gene assigned.
- KLMA_60040_folding [cell envelope] → r 1571 2 rvs complex [cytoplasm]. r_1571_2_rvs_complex_formation, no gene assigned.
- KLMA_60040_folding [cell envelope] → r 1578 fwd complex [cytoplasm]. r_1578_fwd_complex_formation, no gene assigned.
- KLMA_60040_folding [cell envelope] → r 1578 rvs complex [cytoplasm]. r_1578_rvs_complex_formation, no gene assigned.
- KLMA_60040_folding [cell envelope] → r 1580 2 fwd complex [cytoplasm]. r_1580_2_fwd_complex_formation, no gene assigned.
- KLMA_60040_folding [cell envelope] → r 1580 2 rvs complex [cytoplasm]. r_1580_2_rvs_complex_formation, no gene assigned.
- KLMA_60040_folding [cell envelope] → r 1582 fwd complex [cytoplasm]. r_1582_fwd_complex_formation, no gene assigned.
- KLMA_60040_folding [cell envelope] → r 1582 rvs complex [cytoplasm]. r_1582_rvs_complex_formation, no gene assigned.
- H2O [cytoplasm] + KLMA 60041 translocate 3 [cytoplasm] → KLMA_60041 [endoplasmic reticulum] + KLMA_60041_sp [endoplasmic reticulum]. KLMA_60041 Signal peptidase, no gene assigned.
- Glucose(3)Mannose(9)GlucoseNAc(2)-PP-dolichol [endoplasmic reticulum] + KLMA_60041 [endoplasmic reticulum] → dolichyl phosphate[endoplasmic reticulum] + KLMA_60041_G3M9 [endoplasmic reticulum]. KLMA_60041_ERNG_NG_OSTC_complex ER N-glycosylation, no gene assigned.
- KLMA_60041_sp [endoplasmic reticulum] → KLMA 60041 sp [cytoplasm]. KLMA_60041_export sp to cytosol, no gene assigned.
- 8 Ubiquitin for Transfer [cytoplasm] + KLMA_60041_M9_misf_G5 [endoplasmic reticulum] → 8 Ubiquitin [cytoplasm] + KLMA 60041 M9 misf G6 [cytoplasm]. KLMA_60041_M9_Survaliancecplx formation of misfoled protein_Yos9p_Hrd1p_Hrd3p, no gene assigned.
- KLMA 60041 M9 misf G6 [cytoplasm] → 2 N-acetyl-alpha-D-glucosamine 1-phosphate [cytoplasm] + 7 D-mannose [endoplasmic reticulum] + KLMA 60041 misfolding [cytoplasm]. KLMA 60041 M9 ERAD sec Dsk2p Rad23p Png1p Uba1p complex, no gene assigned.
- H2O [cytoplasm] + GTP [cytoplasm] + KLMA 60041 M8 GNG G4 mature[Golgi] [Golgi] → H+ [cytoplasm] + phosphate [cytoplasm] + GDP [cytoplasm] + KLMA_60041_folding [cell envelope]. KLMA 60041 M8 GNG G4 mature LDSV Arf1p Sec3p Sec5p Sec6p Sec8p Sec10p Sec15p Exo70p Exo84p Sec4p Chc1p Clc1p, no gene assigned.
- KLMA_60041_folding [cell envelope] → r 1405 4 fwd complex [cytoplasm]. r_1405_4_fwd_complex_formation, no gene assigned.
- KLMA_60041_folding [cell envelope] → r 1405 4 rvs complex [cytoplasm]. r_1405_4_rvs_complex_formation, no gene assigned.
- KLMA_60041_folding [cell envelope] → r 1407 4 fwd complex [cytoplasm]. r_1407_4_fwd_complex_formation, no gene assigned.
- KLMA_60041_folding [cell envelope] → r 1407 4 rvs complex [cytoplasm]. r_1407_4_rvs_complex_formation, no gene assigned.
- KLMA_60041_folding [cell envelope] → r 1408 3 fwd complex [cytoplasm]. r_1408_3_fwd_complex_formation, no gene assigned.
- KLMA_60041_folding [cell envelope] → r 1408 3 rvs complex [cytoplasm]. r_1408_3_rvs_complex_formation, no gene assigned.
- KLMA_60041_folding [cell envelope] → r 1409 4 fwd complex [cytoplasm]. r_1409_4_fwd_complex_formation, no gene assigned.
- KLMA_60041_folding [cell envelope] → r 1409 4 rvs complex [cytoplasm]. r_1409_4_rvs_complex_formation, no gene assigned.
- KLMA_60041_folding [cell envelope] → r 1412 3 fwd complex [cytoplasm]. r_1412_3_fwd_complex_formation, no gene assigned.
- KLMA_60041_folding [cell envelope] → r 1412 3 rvs complex [cytoplasm]. r_1412_3_rvs_complex_formation, no gene assigned.
- KLMA_60041_folding [cell envelope] → r 1413 3 fwd complex [cytoplasm]. r_1413_3_fwd_complex_formation, no gene assigned.
- KLMA_60041_folding [cell envelope] → r 1413 3 rvs complex [cytoplasm]. r_1413_3_rvs_complex_formation, no gene assigned.
- KLMA_60041_folding [cell envelope] → r 1418 6 fwd complex [cytoplasm]. r_1418_6_fwd_complex_formation, no gene assigned.
- KLMA_60041_folding [cell envelope] → r 1418 6 rvs complex [cytoplasm]. r_1418_6_rvs_complex_formation, no gene assigned.
- KLMA_60041_folding [cell envelope] → r 1419 4 fwd complex [cytoplasm]. r_1419_4_fwd_complex_formation, no gene assigned.